# Carbon fixation pathways in prokaryotes - Acetobacter pasteurianus IFO 3283-32
KEGG pathway apz00720
Organism: Acetobacter pasteurianus IFO 3283-32 (Prokaryotes > Bacteria > Alphaproteobacteria > Acetobacter)
Projected from a reference pathway through KEGG orthologs, so not all of it need apply to this organism.
Class: Metabolism > Energy metabolism

[Phosphate acetyltransferase-acetate kinase pathway, acetyl-CoA => acetate (module M00579, complete in this genome)]
1) Acetyl-CoA <=> Acetyl phosphate. Acetyl-CoA + Orthophosphate <=> CoA + Acetyl phosphate (R00230, EC 2.3.1.8). Catalysed by phosphate acetyltransferase: APA32_14710.
2) Acetyl phosphate <=> Acetate. ATP + Acetate <=> ADP + Acetyl phosphate (R00315, EC 2.7.2.1). Catalysed by acetate kinase: APA32_14700.

[Reductive citrate cycle (Arnon-Buchanan cycle) (module M00173, partly present)]
1) Acetyl-CoA => Pyruvate. 2 Reduced ferredoxin + Acetyl-CoA + CO2 + 2 H+ <=> 2 Oxidized ferredoxin + Pyruvate + CoA (R01196, EC 1.2.7.1). Catalysed by pyruvate-ferredoxin/flavodoxin oxidoreductase: APA32_14730. Alternatively: Pyruvate + CoA + Oxidized flavodoxin <=> Acetyl-CoA + CO2 + Reduced flavodoxin (R10866, EC 1.2.8.1). Catalysed by pyruvate-ferredoxin/flavodoxin oxidoreductase: APA32_14730.
2) Pyruvate => Phosphoenolpyruvate. ATP + Pyruvate + Orthophosphate <=> AMP + Phosphoenolpyruvate + Diphosphate (R00206, EC 2.7.9.1). Catalysed by pyruvate, orthophosphate dikinase: APA32_19100.
3) Phosphoenolpyruvate => Oxaloacetate. Orthophosphate + Oxaloacetate <=> H2O + Phosphoenolpyruvate + CO2 (R00345, EC 4.1.1.31). Catalysed by phosphoenolpyruvate carboxylase: APA32_16650.
4) Oxaloacetate => (S)-Malate. Reaction R00342. No gene is listed for this step.
5) (S)-Malate <=> Fumarate. (S)-Malate <=> Fumarate + H2O (R01082, EC 4.2.1.2). Catalysed by fumarate hydratase, class I: APA32_24940; fumarate hydratase, class II: APA32_14580.
6) Fumarate <=> Succinate. Quinone + Succinate <=> Hydroquinone + Fumarate (R02164, EC 1.3.5.1). Catalysed by succinate dehydrogenase flavoprotein subunit: APA32_00330; succinate dehydrogenase iron-sulfur subunit: APA32_00340; succinate dehydrogenase cytochrome b subunit: APA32_00310; succinate dehydrogenase membrane anchor subunit: APA32_00320.
7) Succinate => Succinyl-CoA. Reaction R00405. No gene is listed for this step.
8) Succinyl-CoA => 2-Oxoglutarate. Reaction R01197. No gene is listed for this step.
9) 2-Oxoglutarate => Isocitrate. Isocitrate + NADP+ <=> 2-Oxoglutarate + CO2 + NADPH + H+ (R00267, EC 1.1.1.42). Catalysed by isocitrate dehydrogenase: APA32_06250.
10) Isocitrate => cis-Aconitate. Isocitrate <=> cis-Aconitate + H2O (R01900, EC 4.2.1.3). Catalysed by aconitate hydratase: APA32_25120.
11) cis-Aconitate => Citrate. Citrate <=> cis-Aconitate + H2O (R01325, EC 4.2.1.3). Catalysed by aconitate hydratase: APA32_25120.
12) Citrate => (3S)-Citryl-CoA. Reaction R01322. No gene is listed for this step.
13) (3S)-Citryl-CoA => Oxaloacetate + Acetyl-CoA. Reaction R00354. No gene is listed for this step.

[Further reactions]
* Acetyl-CoA => Malonyl-CoA. ATP + Acetyl-CoA + HCO3- <=> ADP + Orthophosphate + Malonyl-CoA (R00742, EC 6.4.1.2). Catalysed by acetyl-CoA carboxylase, biotin carboxylase subunit: APA32_20730, APA32_25210; acetyl-CoA carboxylase carboxyl transferase subunit alpha: APA32_07900; acetyl-CoA carboxylase carboxyl transferase subunit beta: APA32_26080; acetyl-CoA carboxylase biotin carboxyl carrier protein: APA32_20720, APA32_25200, APA32_20740.
* 10-Formyltetrahydrofolate => 5,10-Methenyltetrahydrofolate. 5,10-Methenyltetrahydrofolate + H2O <=> 10-Formyltetrahydrofolate + H+ (R01655, EC 3.5.4.9). Catalysed by methylenetetrahydrofolate dehydrogenase (NADP+) / methenyltetrahydrofolate cyclohydrolase: APA32_02250.
* 5,10-Methenyltetrahydrofolate => 5,10-Methylenetetrahydrofolate. 5,10-Methylenetetrahydrofolate + NADP+ <=> 5,10-Methenyltetrahydrofolate + NADPH (R01220, EC 1.5.1.5). Catalysed by methylenetetrahydrofolate dehydrogenase (NADP+) / methenyltetrahydrofolate cyclohydrolase: APA32_02250.
* Acetate => Acetyl-CoA. ATP + Acetate + CoA <=> AMP + Diphosphate + Acetyl-CoA (R00235, EC 6.2.1.1). Catalysed by acetyl-CoA synthetase: APA32_03620, APA32_07080.

[Modules complete in this genome]
* Phosphate acetyltransferase-acetate kinase pathway, acetyl-CoA => acetate (M00579)
